EMBL GEMs Colwellia psychrerythraea GAB14E: Lipopolysaccharide Biosynthesis / Recycling
Organism: Colwellia psychrerythraea GAB14E
20 reactions and 19 genes.
The model file names no subsystems; reactions are grouped by the subsystem or pathway that their identifiers have in BiGG, VMH, KEGG or MetaCyc, so a group may be only a fragment of its pathway.

1. KDO(2)-lipid IV A transport via ABC system (periplasm to extracellular)
   ATP [cytosol] + H2O [cytosol] + KDO(2)-lipid IV(A) [periplasm] => ADP [cytosol] + H+ [cytosol] + Phosphate [cytosol] + KDO(2)-lipid IV(A) [extracellular space]
   Genes: WP_033081817.1 and WP_033081818.1 and WP_033082513.1 and WP_033082514.1 and WP_052093711.1

2. 3-deoxy -D-manno-octulosonic -acid 8-phosphate synthase, EC 2.5.1.55
   D-Arabinose 5-phosphate + H2O + Phosphoenolpyruvate => 3-Deoxy-D-manno-octulosonate 8-phosphate + Phosphate  (cytosol)
   Genes: WP_033081130.1

3. 3-deoxy-manno-octulosonate-8-phosphatase, EC 3.1.3.45
   H2O + 3-Deoxy-D-manno-octulosonate 8-phosphate => 3-Deoxy-D-manno-2-octulosonate + Phosphate  (cytosol)
   Genes: WP_033082512.1

4. 3-deoxy-manno-octulosonate cytidylyltransferase, EC 2.7.7.38
   CTP + 3-Deoxy-D-manno-2-octulosonate => CMP-3-deoxy-D-manno-octulosonate + Diphosphate  (cytosol)
   Genes: WP_081967874.1

5. 3-deoxy-D-manno-octulosonic acid transferase, EC 2.4.99.12
   CMP-3-deoxy-D-manno-octulosonate + 2,3,2'3'-Tetrakis(beta-hydroxymyristoyl)-D-glucosaminyl-1,6-beta-D-glucosamine 1,4'-bisphosphate => CMP + H+ + KDO-lipid IV(A)  (cytosol)
   Genes: WP_033080450.1

6. 3-deoxy-D-manno-octulosonic acid transferase, EC 2.4.99.13
   CMP-3-deoxy-D-manno-octulosonate + KDO-lipid IV(A) => CMP + H+ + KDO(2)-lipid IV(A)  (cytosol)
   Genes: WP_033080450.1

7. Endotoxin Synthesis (lauroyl transferase), EC 2.3.1.241
   Dodecanoyl-ACP (n-C12:0ACP) + KDO(2)-lipid IV(A) => Acyl carrier protein + KDO(2)-lipid IV(A) with laurate  (cytosol)
   Genes: WP_033083944.1

8. UDP-N-acetylglucosamine acyltransferase, EC 2.3.1.129
   (R)-3-Hydroxytetradecanoyl-[acyl-carrier protein] + UDP-N-acetyl-D-glucosamine <=> Acyl carrier protein + UDP-3-O-(3-hydroxytetradecanoyl)-N-acetylglucosamine  (cytosol)
   Genes: WP_033080833.1 or (WP_011043112.1 and WP_033080833.1)

9. UDP-3-O-acetylglucosamine deacetylase, EC 3.5.1.108
   H2O + UDP-3-O-(3-hydroxytetradecanoyl)-N-acetylglucosamine => Acetate + UDP-3-O-(3-hydroxytetradecanoyl)-D-glucosamine  (cytosol)
   Genes: WP_033083103.1

10. UDP-3-O-(3-hydroxymyristoyl)glucosamine acyltransferase, EC 2.3.1.191
   (R)-3-Hydroxytetradecanoyl-[acyl-carrier protein] + UDP-3-O-(3-hydroxytetradecanoyl)-D-glucosamine => Acyl carrier protein + H+ + UDP-2,3-bis(3-hydroxytetradecanoyl)glucosamine  (cytosol)
   Genes: WP_033080831.1

11. Lipid A disaccaride synthase, EC 2.4.1.182
   2,3-Bis(3-hydroxytetradecanoyl)-beta-D-glucosaminyl 1-phosphate + UDP-2,3-bis(3-hydroxytetradecanoyl)glucosamine => H+ + Lipid A Disaccharide + UDP  (cytosol)
   Genes: WP_033080834.1

12. Tetraacyldisaccharide 4'kinase, EC 2.7.1.130
   ATP + Lipid A Disaccharide => ADP + H+ + 2,3,2'3'-Tetrakis(beta-hydroxymyristoyl)-D-glucosaminyl-1,6-beta-D-glucosamine 1,4'-bisphosphate  (cytosol)
   Genes: WP_033083660.1

13. UDP-sugar hydrolase, EC 3.6.1.54
   H2O + UDP-2,3-bis(3-hydroxytetradecanoyl)glucosamine => 2 H+ + 2,3-Bis(3-hydroxytetradecanoyl)-beta-D-glucosaminyl 1-phosphate + UMP  (cytosol)
   Genes: WP_052093510.1

14. Endotoxin Synthesis (myristoyl transferase), EC 2.3.1.243
   KDO(2)-lipid IV(A) with laurate + Myristoyl-ACP (n-C14:0ACP) => Acyl carrier protein + KDO(2)-lipid (A)  (cytosol)

15. Lipid A transport via ABC system (periplasm)
   ATP [cytosol] + H2O [cytosol] + KDO(2)-lipid (A) [cytosol] => ADP [cytosol] + H+ [cytosol] + Phosphate [cytosol] + KDO(2)-lipid (A) [periplasm]
   Genes: WP_033080277.1 or WP_033083661.1

16. Lipid A transport via ABC system (periplasm to extracellular)
   ATP [cytosol] + H2O [cytosol] + KDO(2)-lipid (A) [periplasm] => ADP [cytosol] + H+ [cytosol] + Phosphate [cytosol] + KDO(2)-lipid (A) [extracellular space]
   Genes: WP_033081817.1 and WP_033081818.1 and WP_033082513.1 and WP_033082514.1 and WP_052093711.1

17. Endotoxin Synthesis (palmitoleoyl ACP)
   Cis-hexadec-9-enoyl-[acyl-carrier protein] (n-C16:1) + KDO(2)-lipid IV(A) => Acyl carrier protein + KDO(2)-lipid IV(A) with palmitoleoyl  (cytosol)
   Genes: WP_033083944.1

18. Endotoxin Synthesis (myristoyl transferase)
   KDO(2)-lipid IV(A) with palmitoleoyl + Myristoyl-ACP (n-C14:0ACP) => Acyl carrier protein + Cold adapted KDO(2)-lipid (A)  (cytosol)

19. Lipid (cold) A transport via ABC system (periplasm)
   ATP [cytosol] + H2O [cytosol] + Cold adapted KDO(2)-lipid (A) [cytosol] => ADP [cytosol] + H+ [cytosol] + Phosphate [cytosol] + Cold adapted KDO(2)-lipid (A) [periplasm]
   Genes: WP_033083661.1

20. Cold lipid A transport via ABC system (periplasm to extracellular)
   ATP [cytosol] + H2O [cytosol] + Cold adapted KDO(2)-lipid (A) [periplasm] => ADP [cytosol] + H+ [cytosol] + Phosphate [cytosol] + Cold adapted KDO(2)-lipid (A) [extracellular space]
   Genes: WP_033081817.1 and WP_033081818.1 and WP_033082513.1 and WP_033082514.1 and WP_052093711.1